One subsystem of AGORA2 Helicobacter pylori Rif2, a genome-scale metabolic model of Helicobacter pylori Rif2, version 2.01: 4 reactions and 3 genes.
Reactions are grouped by the subsystem they have in other AGORA2 strains.

1. Propanoate:CoA ligase (AMP-forming) irreversible
   ATP + H+ + Propionate → Propinol adenylate + Diphosphate  (cytoplasm)
   Genes: WP_001175410.1 or C730_RS05365

2. Propinol Adenylate:Coa Ligase (AMP-Forming) Ec:6.2.1.17 Ec:6.2.1.1
   Propinol adenylate + CoA ⇌ AMP + H+ + Propanoyl-CoA  (cytoplasm)
   Genes: C730_RS05365 or WP_001175410.1
   MetaNetX MNXR5630

3. Isocitrate:NADP+ Oxidoreductase (Decarboxylating) Ec:1.1.1.42
   Isocitrate + NADP+ ⇌ oxalatosuccinate(3-) + H+ + NADPH  (cytoplasm)
   Genes: C730_RS00155
   KEGG R01899; MetaNetX MNXR105340

4. Oxalosuccinate:NADP+ Oxidoreductase (Decarboxylating) Ec:1.1.1.42
   oxalatosuccinate(3-) + H+ → 2-Oxoglutarate + CO2  (cytoplasm)
   Genes: C730_RS00155
   KEGG R00268; MetaNetX MNXR105305

Genes: C730_RS00155, C730_RS05365, WP_001175410.1

Subsystem: Unassigned